AGORA2 Streptococcus mutans 3SN1: Pentose phosphate pathway
Organism: Streptococcus mutans 3SN1
14 reactions and 18 genes.

reaction | equation | compartment | EC | gene rule | PMID
HMR_9800: ATP:Sedoheptulose 1-Phosphotransferase | Sedoheptulose + ATP ⇌ Sedoheptulose 1-phosphate + ADP + H+ | cytosol | 2.7.1.3 | SMU26_RS07405 | -
PPM: Phosphopentomutase | alpha-D-Ribose 1-phosphate ⇌ alpha-D-Ribose 5-phosphate | cytosol | 5.4.2.-, 5.4.2.2, 5.4.2.7 | WP_002273317.1 or SMU26_RS06870 | -
PRPPS: Phosphoribosylpyrophosphate Synthetase | ATP + alpha-D-Ribose 5-phosphate ⇌ AMP + H+ + 5-Phospho-alpha-D-ribose 1-diphosphate | cytosol | 2.7.6.1 | WP_002273398.1 or SMU26_RS07785 or SMU26_RS07050 | -
RPI: Ribose-5-Phosphate Isomerase | alpha-D-Ribose 5-phosphate ⇌ D-ribulose 5-phosphate(2-) | cytosol | 5.3.1.6 | SMU26_RS06875 or WP_002263209.1 | -
RPE: Ribulose 5-Phosphate 3-Epimerase | D-ribulose 5-phosphate(2-) ⇌ D-xylulose 5-phosphate(2-) | cytosol | 5.1.3.1 | (WP_002264901.1 or SMU26_RS04455) or (SMU26_RS00230 or WP_002264623.1) | -
TKT1: Transketolase | alpha-D-Ribose 5-phosphate + D-xylulose 5-phosphate(2-) ⇌ Glyceraldehyde 3-phosphate + Sedoheptulose 7-phosphate | cytosol | 2.2.1.1 | 857149.3.1321_42.peg | -
DRPAr: 2-Deoxy-D-ribose-5-phosphate acetaldehyde-lyase | 2-deoxy-D-ribose 5-phosphate(2-) ⇌ Acetaldehyde + Glyceraldehyde 3-phosphate | cytosol | 4.1.2.4 | SMU26_RS07390 | -
TALA: Transaldolase | Glyceraldehyde 3-phosphate + Sedoheptulose 7-phosphate ⇌ D-Erythrose 4-phosphate + D-Fructose 6-phosphate | cytosol | 2.2.1.2 | 857149.3.195_41.peg | -
FBA3: Sedoheptulose 1,7-bisphosphate D-glyceraldehyde-3-phosphate-lyase | Sedoheptulose 1,7-bisphosphate ⇌ Dihydroxyacetone phosphate + D-Erythrose 4-phosphate | cytosol | 4.1.2.13 | SMU26_RS01385 | -
TKT2: Transketolase | D-Erythrose 4-phosphate + D-xylulose 5-phosphate(2-) ⇌ D-Fructose 6-phosphate + Glyceraldehyde 3-phosphate | cytosol | 2.2.1.1 | 857149.3.1321_42.peg | -
PFK_3: ATPSedoheptulose 7-phosphate 1-phosphotransferase | ATP + Sedoheptulose 7-phosphate → ADP + H+ + Sedoheptulose 1,7-bisphosphate | cytosol | 2.7.1.11 | WP_002273453.1 or SMU26_RS08470 | -
XYLTD_Dr: Xylitol Dehydrogenase (D-Xyulose-Forming) | NAD+ + xylitol ⇌ H+ + NADH + D-xylulose | cytosol | 1.1.1.9 | - | -
XYLK: Xylulokinase | ATP + D-xylulose → ADP + H+ + D-xylulose 5-phosphate(2-) | cytosol | 2.7.1.17 | - | -
r0570: 2-Deoxy-D-Ribose 1-Phosphate 1, 5-Phosphomutase Ec:5.4.2.7 | 2-Deoxy-D-ribose 1-phosphate ⇌ 2-deoxy-D-ribose 5-phosphate(2-) | cytosol | 5.4.2.7 | SMU26_RS06870 or WP_002273317.1 | -